One subsystem of model_modified (SysBioChalmers/EnzymeConstrained_humanModels), a genome-scale metabolic model of Homo sapiens: 4 reactions and 6 genes.

- ATP + riboflavin → ADP + FMN + H+ in the cytosol. HMR_6506 (EC 2.7.1.26), encoded by RFK. PMID 12623014, 14630025.
- ATP + FMN + H+ → FAD + PPi in the cytosol. HMR_6508 (EC 2.7.7.2), encoded by FLAD1 or LENEP. PMID 16643857, 2157358, 6298797.
- FAD + H2O → AMP + FMN + 2 H+ in the cytosol. HMR_6509 (EC 3.6.1.9, 3.6.1.18), encoded by ENPP3 or ENPP1. PMID 11579996, 11946484, 1315502, 5636362, 8881717, 9211338.
- FAD + H+ + NADPH → FADH2 + NADP+ in the cytosol. HMR_6511 (EC 1.5.1.30), encoded by BLVRB. PMID 10620517.

Subsystem: Riboflavin metabolism